Sulfur cycle - Paenibacillus konkukensis
KEGG pathway pkp01320
Organism: Paenibacillus konkukensis (Prokaryotes > Bacteria > Bacilli > Paenibacillus)
Derived from the reference map by orthology, which does not show that the pathway is active here.
Class: Pathway map

Assimilatory sulfate reduction, sulfate => H2S (module M00176, complete in this genome)
1) Sulfate => Adenylyl sulfate. ATP + Sulfate <=> Diphosphate + Adenylyl sulfate (R00529, EC 2.7.7.4). Catalysed by sulfate adenylyltransferase: sat (SK3146_04280).
2) Adenylyl sulfate => 3'-Phosphoadenylyl sulfate. ATP + Adenylyl sulfate <=> ADP + 3'-Phosphoadenylyl sulfate (R00509, EC 2.7.1.25). Catalysed by adenylylsulfate kinase: sat_cysC (SK3146_00547), cysC_2 (SK3146_05367).
3) 3'-Phosphoadenylyl sulfate => Sulfite. Thioredoxin + 3'-Phosphoadenylyl sulfate <=> Thioredoxin disulfide + Sulfite + Adenosine 3',5'-bisphosphate (R02021, EC 1.8.4.8). Catalysed by phosphoadenosine phosphosulfate reductase: cysH (SK3146_04279).
4) Sulfite => Hydrogen sulfide. Hydrogen sulfide + 3 NADP+ + 3 H2O <=> Sulfite + 3 NADPH + 3 H+ (R00858, EC 1.8.1.2). Catalysed by sulfite reductase (NADPH) flavoprotein alpha-component: cysJ_1 (SK3146_00401), cysJ_2 (SK3146_02229); sulfite reductase (NADPH) hemoprotein beta-component: cysI (SK3146_00400).

Further reactions
- Hydrogen sulfide => L-Cysteine. O-Acetyl-L-serine + Hydrogen sulfide <=> L-Cysteine + Acetate (R00897, EC 2.5.1.47). Catalysed by cysteine synthase: cysK_1 (SK3146_02712), cysK_2 (SK3146_04194), cysK_3 (SK3146_05271).

Other genes on the map
- SK3146_00873: DoxX [K16937; EC 1.8.5.2]
- SK3146_04903: DoxX [K16937; EC 1.8.5.2]
- SK3146_06814: DoxX [K16937; EC 1.8.5.2]

Modules complete in this genome
- Cysteine biosynthesis, serine => cysteine (M00021)
- Assimilatory sulfate reduction, sulfate => H2S (M00176)
